# Nitrogen cycle - Stutzerimonas chloritidismutans
KEGG pathway pchl01310
Organism: Stutzerimonas chloritidismutans (Prokaryotes > Bacteria > other Gammaproteobacteria > Stutzerimonas)
Genes are placed on KEGG's reference pathway by orthology. The organism may not use every step.
Only part of this genome's gene assignments is listed here.
Class: Pathway map

This map is essentially the same as map00910 Nitrogen metabolism, but an emphasis here is how chemical compounds are transformed as a biogeochemical cycle and how different microorganisms are involved in specific transformation processes represented by KEGG module M numbers. They include: nitrogen fixation of converting atmospheric nitrogen to ammonia by diazotrophs, such as Rhizobium and Klebsiella, nitrification or oxidation of ammonia to nitrite and nitrate by denitrifying bacteria, such as Nitrosospira, denitrification or reduction of nitrate ultimately to molecular nitrogen by denitrifying bacteria, such as Pseudomonas, dissimilatory nitrate reduction from nitrate to ammonia by many bacteria including Enterobacteria, and annamox or anaerobic ammonium oxidation for conversion of nitrite and ammonium ion directly to molecular nitrogen by certain Planctomycetota. In the nitrogen cycle, eukaryotes are involved only in the energy-consuming assimilatory nitrate reduction. More details of organism groups responsible for each transformation step can be viewed from Taxonomy mapping.

Denitrification, nitrate => nitrogen (module M00529, complete in this genome):
Step 1: Nitrate => Nitrite. Nitrite + Acceptor + H2O <=> Nitrate + Reduced acceptor (R00798, EC 1.7.99.-). Catalysed by nitrate reductase / nitrite oxidoreductase, alpha subunit: LLJ08_16710; nitrate reductase / nitrite oxidoreductase, beta subunit: narH (LLJ08_16705); nitrate reductase gamma subunit: narI (LLJ08_16695); nitrate reductase (cytochrome): napA (LLJ08_14850).
* Alternative to step 1: Nitrate => Nitrite. 2 Ferrocytochrome + Nitrate <=> 2 Ferricytochrome + Nitrite + H2O (R03071, EC 1.9.6.1). Catalysed by nitrate reductase (cytochrome): napA.
Step 2: Nitrite => Nitric oxide. Nitric oxide + H2O + Ferricytochrome c <=> Nitrite + Ferrocytochrome c + H+ (R00783, EC 1.7.2.1). Catalysed by nitrite reductase (NO-forming): nirK (LLJ08_10925). Alternatively: Nitric oxide + H2O + Oxidized azurin <=> Nitrite + Reduced azurin + H+ (R00785, EC 1.7.2.1). Catalysed by nitrite reductase (NO-forming): nirK.
Step 3: Nitric oxide => Nitrous oxide. 2 Nitric oxide + 2 Ferrocytochrome c + 2 H+ <=> Nitrous oxide + 2 Ferricytochrome c + H2O (R00294, EC 1.7.2.5). Catalysed by nitric oxide reductase subunit C: LLJ08_10920.
Step 4: Nitrous oxide => Nitrogen. Reaction R02804.

Dissimilatory nitrate reduction, nitrate => ammonia (module M00530, complete in this genome):
Step 1: Nitrate => Nitrite. Reaction R00798 (LLJ08_16710, narH, narI, napA), as in step 1 of module M00529. Alternatively: Nitrate + Hydroquinone <=> Nitrite + Quinone + H2O (R09497, EC 1.7.5.1). Catalysed by nitrate reductase / nitrite oxidoreductase, alpha subunit: LLJ08_16710; nitrate reductase / nitrite oxidoreductase, beta subunit: narH; nitrate reductase gamma subunit: narI. Alternatively: Reaction R03071 (napA), as in the alternative to step 1 of module M00529.
Step 2: Nitrite => Ammonia. Ammonia + 3 NAD+ + 2 H2O <=> Nitrite + 3 NADH + 3 H+ (R00787, EC 1.7.1.15, 1.7.1.4). Catalysed by nitrite reductase (NADH) large subunit: nirB (LLJ08_11500); nitrite reductase (NADH) small subunit: nirD (LLJ08_11505); nitrite reductase [NAD(P)H] small subunit: nirD (LLJ08_08610); nitrite reductase [NAD(P)H] large subunit: nirB (LLJ08_08615).

Modules complete in this genome:
* Denitrification, nitrate => nitrogen (M00529)
* Assimilatory nitrate reduction, nitrate => ammonia (M00531)
* Dissimilatory nitrate reduction, nitrate => ammonia (M00530)
